Transport, solvent extrusion in an organism or community that the file does not name
Subsystem of SRR9221912.asm1 (Gibbons-Lab/2021_microbiome_course_data), a genome-scale metabolic model of an organism or community that the file does not name. It holds 16 reactions and 5 genes.
The model file names no subsystems; reactions are grouped by the subsystem or pathway that their identifiers have in BiGG, VMH, KEGG or MetaCyc, so a group may be only a fragment of its pathway.

- Ampicillin [cytosol] + H+ [periplasm] => Ampicillin [extracellular space] + H+ [cytosol]. Ampicilin  transport out via proton antiport TtgABC system  cytoplasmexternal, encoded by (k141_13_43 and k141_13_44) or (k141_25_120 and k141_25_121).
- Ampicillin [periplasm] + H+ [periplasm] => Ampicillin [extracellular space] + H+ [cytosol]. Ampicilin  transport out via proton antiport TtgABC system  periplasmexternal, encoded by (k141_13_43 and k141_13_44) or (k141_25_120 and k141_25_121).
- Chloramphenicol [cytosol] + H+ [periplasm] => Chloramphenicol [extracellular space] + H+ [cytosol]. Chloramphenicol extrusion, encoded by (k141_13_43 and k141_13_44) or (k141_25_120 and k141_25_121).
- ATP [cytosol] + Chloramphenicol [cytosol] + H2O [cytosol] => ADP [cytosol] + Chloramphenicol [extracellular space] + H+ [cytosol] + Phosphate [cytosol]. Chloramphenicol extrusion via ABC system, encoded by k141_40_51.
- Formaldehyde [cytosol] + H+ [periplasm] => Formaldehyde [extracellular space] + H+ [cytosol]. Formaldehyde extrusion pump, encoded by k141_25_120 and k141_25_121.
- H+ [periplasm] + Indole 3 acetate [cytosol] => H+ [cytosol] + Indole 3 acetate [periplasm]. Indole 3 acetic acid export  periplasm, no gene assigned.
- H+ [periplasm] + Indole [cytosol] => H+ [cytosol] + Indole [extracellular space]. Indole transport out via proton antiport  cytosolexternal, encoded by (k141_13_43 and k141_13_44) or (k141_25_120 and k141_25_121).
- H+ [periplasm] + Indole [periplasm] => H+ [cytosol] + Indole [extracellular space]. Indole transport out via proton antiport  periplasmexternal, encoded by (k141_13_43 and k141_13_44) or (k141_25_120 and k141_25_121).
- H+ [periplasm] + M-Xylene [cytosol] => H+ [cytosol] + M-Xylene [extracellular space]. M xylene  transport out via proton antiport  cytosolexternal, encoded by (k141_13_43 and k141_13_44) or (k141_25_120 and k141_25_121).
- H+ [periplasm] + M-Xylene [periplasm] => H+ [cytosol] + M-Xylene [extracellular space]. M xylene transport out via proton antiport  periplasmexternal, encoded by (k141_13_43 and k141_13_44) or (k141_25_120 and k141_25_121).
- ATP [cytosol] + H2O [cytosol] + Phenylethyl alcohol [cytosol] => ADP [cytosol] + H+ [cytosol] + Phenylethyl alcohol [extracellular space] + Phosphate [cytosol]. Phenylethanol extrusiont via ABC system, encoded by k141_40_51.
- H+ [periplasm] + P-methyltoluene [cytosol] => H+ [cytosol] + P-methyltoluene [extracellular space]. P xylene  transport out via proton antiport  cytosolexternal, encoded by (k141_13_43 and k141_13_44) or (k141_25_120 and k141_25_121).
- H+ [periplasm] + P-methyltoluene [periplasm] => H+ [cytosol] + P-methyltoluene [extracellular space]. P xylene transport out via proton antiport  periplasmexternal, encoded by (k141_13_43 and k141_13_44) or (k141_25_120 and k141_25_121).
- H+ [periplasm] + Toluene [cytosol] => H+ [cytosol] + Toluene [extracellular space]. Toluene  transport out via proton antiport  cytosolexternal, encoded by (k141_13_43 and k141_13_44) or (k141_25_120 and k141_25_121).
- H+ [periplasm] + Toluene [periplasm] => H+ [cytosol] + Toluene [extracellular space]. Toluene transport out via proton antiport  periplasmexternal, encoded by (k141_13_43 and k141_13_44) or (k141_25_120 and k141_25_121).
- H+ [periplasm] + Tetracycline [cytosol] => H+ [cytosol] + Tetracycline [extracellular space]. Tetracycline transport via TtgABC  system, encoded by (k141_13_43 and k141_13_44) or (k141_25_120 and k141_25_121).

Genes: k141_13_43, k141_13_44, k141_25_120, k141_25_121, k141_40_51